AGORA2 Acinetobacter radioresistens TG02010: Cell wall biosynthesis
Organism: Acinetobacter radioresistens TG02010
36 reactions and 31 genes.

- CMP + 2 H+ + Plasmenylethanolamine <=> 1-Alkenyl-2-acylglycerol + CDP-ethanolamine(1-) in the cytosol. R07384, encoded by mraY [WP_005018035.1] or B802_RS0100160.
- Ethanolamine => Acetaldehyde + Ammonium in the cytosol. Ethanolamine ammonia-lyase (EC 4.3.1.7), encoded by B802_RS0101405 or B802_RS0101410 or (B802_RS0112895 or WP_005015038.1).
- Ethanolamine + phosphate => (2-Aminoethyl)phosphonate + Hydrogen peroxide in the cytosol. Ethanolamine phosphorylase (EC 4.99.1.-), encoded by B802_RS0108000 or WP_005024968.1.
- Acetyl-CoA + D-Glucosamine 1-phosphate => N-Acetyl-D-glucosamine 1-phosphate + CoA + H+ in the cytosol. glucosamine-1-phosphate N-acetyltransferase (EC 2.3.1.157), encoded by 1221310.3.2197_5_4.peg.
- ATP + Ammonium + Undecaprenyl-diphospho-N-acetylmuramoyl-(N-acetylglucosamine)-L-alanyl-D-glutamyl-L-lysyl-D-alanyl-D-alanine => ADP + H+ + phosphate + Undecaprenyl-diphospho-N-acetylmuramoyl-(N-acetylglucosamine)-L-alanyl-D-glutaminyl-L-lysyl-D-alanyl-D-alanine in the cytosol. glutamine synthetase (uaaAgld) (EC 6.3.1.2), encoded by B802_RS0106900.
- Glycerol 3-phosphate + fa6coa,Iso-C16:0 CoA Isohexadecanoyl-CoA <=> 1-hexadecanoyl-sn-glycerol 3-phosphate + CoA in the cytosol. Hexadecanoyl(palmitoyl)-glycerol-3-phosphate O-acyltransferase, encoded by B802_RS0106105.
- D-Glucosamine 1-phosphate <=> D-Glucosamine 6-phosphate in the cytosol. phosphoglucosamine mutase (EC 5.4.2.10), encoded by 1221310.3.110_3.peg.
- Prenol-45n teichoic acid + 45 UDPglucose <=> 45 H+ + Prenol-45n teichoic acid-glucose substituted + 45 UDP in the cytosol. Polyglycerol-phosphate alpha-glucosyltransferase, encoded by B802_RS0103565.
- Glycerol 3-phosphate + Stearoyl-CoA (n-C18:0CoA) => 1-octadecanoyl-sn-glycerol 3-phosphate + CoA in the cytosol. Stearoyl-glycerol-3-phosphate O-acyltransferase, encoded by B802_RS0106105.
- Glycerol 3-phosphate + Tetradecanoyl-CoA (n-C14:0CoA) <=> 1-tetradecanoyl-sn-glycerol 3-phosphate + CoA in the cytosol. Tetradecanoyl-CoA(myristoyl)-glycerol-3-phosphate O-acyltransferase, encoded by B802_RS0106105.
- dTDP-4-dehydro-6-deoxy-alpha-D-glucose(2-) => dTDP-4-dehydro-6-deoxy-L-mannose(2-) in the cytosol. DTDP-4-Dehydrorhamnose 3, 5-Epimerase (EC 5.1.3.13), no gene assigned.
- Myristoyllipoteichoic acid (n=24), linked, unsubstituted + 24 UDPglucose <=> 24 H+ + Myristoyllipoteichoic acid (n=24), linked, glucose substituted + 24 UDP in the cytosol. Myristoyl-lipoteichoic acid synthesis n=24 linked glucose substituted, encoded by B802_RS0103565.
- Palmitoyllipoteichoic acid (n=24), linked, unsubstituted + 24 UDPglucose <=> 24 H+ + Palmitoyllipoteichoic acid (n=24), linked, glucose substituted + 24 UDP in the cytosol. Palmitoyl-lipoteichoic acid synthesis n=24 linked glucose substituted, encoded by B802_RS0103565.
- Stearoyllipoteichoic acid (n=24), linked, unsubstituted + 24 UDPglucose <=> 24 H+ + Stearoyllipoteichoic acid (n=24), linked, glucose substituted + 24 UDP in the cytosol. Stearoyl-lipoteichoic acsd synthesis n=24 linked glucose substituted, encoded by B802_RS0103565.
- Anteisopentadecanoyllipoteichoic acid (n=24), linked, unsubstituted + 24 UDPglucose <=> Anteisopentadecanoyllipoteichoic acid (n=24), linked, glucose substituted + 24 H+ + 24 UDP in the cytosol. Anteisopentadecanoyl-lipoteichoic acid synthesis n=24 linked glucose substituted, encoded by B802_RS0103565.
- Anteisoheptadecanoyllipoteichoic acid (n=24), linked, unsubstituted + 24 UDPglucose <=> Anteisoheptadecanoyllipoteichoic acid (n=24), linked, glucose substituted + 24 H+ + 24 UDP in the cytosol. Anteisoheptadecanoyl-lipoteichoic acid synthesis n=24 linked glucose substituted, encoded by B802_RS0103565.
- Isotetradecanoyllipoteichoic acid (n=24), linked, unsubstituted + 24 UDPglucose <=> 24 H+ + Isotetradecanoyllipoteichoic acid (n=24), linked, glucose substituted + 24 UDP in the cytosol. Isotetradecanoyl-lipoteichoic acid synthesis n=24 linked glucose substituted, encoded by B802_RS0103565.
- Isopentadecanoyllipoteichoic acid (n=24), linked, unsubstituted + 24 UDPglucose <=> 24 H+ + Isopentadecanoyllipoteichoic acid (n=24), linked, glucose substituted + 24 UDP in the cytosol. Isopentadecanoyl-lipoteichoic acid synthesis n=24 linked glucose substituted, encoded by B802_RS0103565.
- Isohexadecanoyllipoteichoic acid (n=24), linked, unsubstituted + 24 UDPglucose <=> 24 H+ + Isohexadecanoyllipoteichoic acid (n=24), linked, glucose substituted + 24 UDP in the cytosol. Isohexadecanoyl-lipoteichoic acid synthesis n=24 linked glucose substituted, encoded by B802_RS0103565.
- Isoheptadecanoyllipoteichoic acid (n=24), linked, unsubstituted + 24 UDPglucose <=> 24 H+ + Isoheptadecanoyllipoteichoic acid (n=24), linked, glucose substituted + 24 UDP in the cytosol. Isoheptadecanoyl-lipoteichoic acid synthesis n=24 linked glucose substituted, encoded by B802_RS0103565.
- H+ + NADPH + UDP-N-acetyl-3-O-(1-carboxyvinyl)-D-glucosamine => NADP+ + UDP-N-acetylmuramate in the cytosol. UDP-N-acetylenolpyruvoylglucosamine reductase (EC 1.1.1.158), encoded by WP_026056615.1 or B802_RS0101260.
- L-alanine + ATP + UDP-N-acetylmuramate => ADP + H+ + phosphate + UDP-N-acetylmuramoyl-L-alanine in the cytosol. UDP-N-acetylmuramoyl-L-alanine synthetase (EC 6.3.2.8), encoded by B802_RS0100650 or WP_005027530.1.
- ATP + D-Glutamate + UDP-N-acetylmuramoyl-L-alanine => ADP + H+ + phosphate + UDP-N-acetylmuramoyl-L-alanyl-D-glutamate in the cytosol. UDP-N-acetylmuramoyl-L-alanyl-D-glutamate synthetase (EC 6.3.2.9), encoded by WP_005022981.1 or B802_RS0102180.
- ATP + L-lysine + UDP-N-acetylmuramoyl-L-alanyl-D-glutamate <=> ADP + H+ + phosphate + UDP-N-acetylmuramoyl-L-alanyl-alpha-D-glutamyl-L-lysine in the cytosol. UDP-N-acetylmuramoyl-L-alanyl-D-glutamate:L-lysine ligase, encoded by WP_005027251.1 or B802_RS0104880.
- meso-2,6-Diaminoheptanedioate + ATP + UDP-N-acetylmuramoyl-L-alanyl-D-glutamate => ADP + H+ + phosphate + UDP-N-acetylmuramoyl-L-alanyl-D-gamma-glutamyl-meso-2,6-diaminopimelate in the cytosol. UDP-N-acetylmuramoyl-L-alanyl-D-glutamyl-meso-2,6-diaminopimelate synthetase (EC 6.3.2.13), encoded by B802_RS0100170.
- D-Alanyl-D-alanine + ATP + UDP-N-acetylmuramoyl-L-alanyl-D-gamma-glutamyl-meso-2,6-diaminopimelate => ADP + H+ + phosphate + UDP-N-acetylmuramoyl-L-alanyl-D-glutamyl-meso-2,6-diaminopimeloyl-D-alanyl-D-alanine in the cytosol. UDP-N-acetylmuramoyl-L-alanyl-D-glutamyl-meso-2,6-diaminopimeloyl-D-alanyl-D-alanine synthetase (EC 6.3.2.15), no gene assigned.
- Undecaprenyl phosphate + UDP-N-acetylmuramoyl-L-alanyl-D-glutamyl-meso-2,6-diaminopimeloyl-D-alanyl-D-alanine => Undecaprenyl-diphospho-N-acetylmuramoyl-L-alanyl-D-glutamyl-meso-2,6-diaminopimeloyl-D-alanyl-D-alanine + UMP in the cytosol. phospho-N-acetylmuramoyl-pentapeptide-transferase (meso-2,6-diaminopimelate) (EC 2.7.8.13), encoded by mraY [WP_005018035.1] or B802_RS0100160.
- UDP-N-acetyl-alpha-D-glucosamine(2-) + Undecaprenyl-diphospho-N-acetylmuramoyl-L-alanyl-D-glutamyl-meso-2,6-diaminopimeloyl-D-alanyl-D-alanine => H+ + Undecaprenyl-diphospho-N-acetylmuramoyl-(N-acetylglucosamine)-L-ala-D-glu-meso-2,6-diaminopimeloyl-D-ala-D-ala + UDP in the cytosol. UDP-N-acetylglucosamine-N-acetylmuramyl-(pentapeptide)pyrophosphoryl-undecaprenol N-acetylglucosamine transferase (EC 2.4.1.227), encoded by B802_RS0100655 or WP_005024035.1.
- ATP + Ammonium + Undecaprenyl-diphospho-N-acetylmuramoyl-(N-acetylglucosamine)-L-ala-D-glu-meso-2,6-diaminopimeloyl-D-ala-D-ala => ADP + H+ + phosphate + Undecaprenyl-diphospho-N-acetylmuramoyl-(N-acetylglucosamine)-L-alanyl-D-glutaminyl-meso-2,6-diaminopimeloyl-D-alanyl-D-alanine in the cytosol. glutamine synthetase (uaagmda) (EC 6.3.1.2), encoded by B802_RS0106900.
- Peptidoglycan polymer (n-1 subunits) + H+ + Undecaprenyl-diphospho-N-acetylmuramoyl-(N-acetylglucosamine)-L-ala-D-glu-meso-2,6-diaminopimeloyl-D-ala-D-ala => Peptidoglycan polymer (n subunits) + CO2 + Undecaprenyl diphosphate in the cytosol. Peptidoglycan subunit synthesis, encoded by B802_RS0100150 or B802_RS0108665.
- H2O + Undecaprenyl diphosphate => H+ + phosphate + Undecaprenyl phosphate in the cytosol. undecaprenyl-diphosphatase (EC 3.6.1.27), encoded by WP_005025717.1 or WP_005027708.1 or B802_RS0107475.
- UDP-N-acetylmuramoyl-L-alanyl-gamma-D-glutamyl-L-lysyl-D-alanyl-D-alanine + Undecaprenyl phosphate => Undecaprenyl-diphospho-N-acetylmuramoyl-L-alanyl-gamma-D-glutamyl-L-lysyl-D-alanyl-D-alanine + UMP in the cytosol. phospho-N-acetylmuramoyl-pentapeptide-transferase (gamma-glutamate) (EC 2.7.8.13), encoded by mraY [WP_005018035.1] or B802_RS0100160.
- Undecaprenyl-diphospho-N-acetylmuramoyl-L-alanyl-gamma-D-glutamyl-L-lysyl-D-alanyl-D-alanine + UDP-N-acetyl-alpha-D-glucosamine(2-) => H+ + Undecaprenyl-diphospho-N-acetylmuramoyl-(N-acetylglucosamine)-L-alanyl-gamma-D-glutamyl-L-lysyl-D-alanyl-D-alanine + UDP in the cytosol. UDP-N-acetylglucosamine-N-acetylmuramyl-(pentapeptide)pyrophosphoryl-undecaprenol N-acetylglucosamine transferase (EC 2.4.1.227), encoded by B802_RS0100655 or WP_005024035.1.
- ATP + Ammonium + Undecaprenyl-diphospho-N-acetylmuramoyl-(N-acetylglucosamine)-L-alanyl-gamma-D-glutamyl-L-lysyl-D-alanyl-D-alanine => ADP + H+ + phosphate + Undecaprenyl-diphospho-N-acetylmuramoyl-(N-acetylglucosamine)-L-alanyl-D-isoglutaminyl-L-lysyl-D-alanyl-D-alanine in the cytosol. glutamine synthetase (uaaGgla) (EC 6.3.1.2), encoded by B802_RS0106900.
- Farnesyl diphosphate + 8 Isopentenyl diphosphate => 8 Diphosphate + Undecaprenyl diphosphate in the cytosol. Undecaprenyl diphosphate synthase (EC 2.5.1.31), encoded by B802_RS0109650.
- 2-Octaprenyl-6-methoxy-1,4-benzoquinone + S-Adenosyl-L-methionine => 2-Octaprenyl-3-methyl-6-methoxy-1,4-benzoquinone + S-Adenosyl-L-homocysteine + H+ in the cytosol. URFGTT (EC 2.1.1.-), encoded by 1221310.3.517_13.peg.

Genes: WP_005027251.1, B802_RS0104880, mraY, B802_RS0100160, B802_RS0101405, B802_RS0101410, B802_RS0112895, WP_005015038.1, B802_RS0108000, WP_005024968.1, 1221310.3.2197_5_4.peg, B802_RS0106900, B802_RS0106105, B802_RS0100150, B802_RS0108665, 1221310.3.110_3.peg, B802_RS0103565, B802_RS0100170, B802_RS0100655, WP_005024035.1, WP_005022981.1, B802_RS0102180, B802_RS0100650, WP_005027530.1, WP_026056615.1, B802_RS0101260, WP_005025717.1, WP_005027708.1, B802_RS0107475, B802_RS0109650, 1221310.3.517_13.peg